# Cardiolipin Biosynthesis CL(i-14:0/i-15:0/i-12:0/i-24:0) (SMP0062744, PW063699)

Organism: Homo sapiens
Category: Disease

## Description
Cardiolipin (CL) is an important component of the inner mitochondrial membrane where it constitutes about 20% of the total lipid composition. It is essential for the optimal function of numerous enzymes that are involved in mitochondrial energy metabolism. (Wikipedia) Cardiolipin biosynthesis occurs mainly in the mitochondria, but there also exists an alternative synthesis route for CDP-diacylglycerol that takes place in the endoplasmic reticulum. This second route may supplement this pathway. All membrane-localized enzymes are coloured dark green in the image. First, dihydroxyacetone phosphate (or glycerone phosphate) from glycolysis is used by the cytosolic enzyme glycerol-3-phosphate dehydrogenase [NAD(+)] to synthesize sn-glycerol 3-phosphate. Second, the mitochondrial outer membrane enzyme glycerol-3-phosphate acyltransferase esterifies an acyl-group to the sn-1 position of sn-glycerol 3-phosphate to form 1-acyl-sn-glycerol 3-phosphate (lysophosphatidic acid or LPA). Third, the enzyme 1-acyl-sn-glycerol-3-phosphate acyltransferase converts LPA into phosphatidic acid (PA or 1,2-diacyl-sn-glycerol 3-phosphate) by esterifying an acyl-group to the sn-2 position of the glycerol backbone. PA is then transferred to the inner mitochondrial membrane to continue cardiolipin synthesis. Fourth, magnesium-dependent phosphatidate cytidylyltransferase catalyzes the conversion of PA into CDP-diacylglycerol. Fifth, CDP-diacylglycerol--glycerol-3-phosphate 3-phosphatidyltransferase synthesizes phosphatidylglycerophosphate (PGP). Sixth, phosphatidylglycerophosphatase and protein-tyrosine phosphatase dephosphorylates PGP to form phosphatidylglycerol (PG). Last, cardiolipin synthase catalyzes the synthesis of cardiolipin by transferring a phosphatidyl group from a second CDP-diacylglycerol to PG. It requires a divalent metal cation cofactor. Newly synthesized cardiolipins undergo remodeling, a process carried out by the enzyme tafazzin. A mutated tafazzin gene disrupts this post-synthetic remodeling and causes Barth syndrome (BTHS), an X-linked human disease (PMID: 16973164). BTHS patients seem to lack acyl specificity and consequently, many potential cardiolipin species can exist (PMID: 16226238).

## Steps
1. NADH + Dihydroxyacetone phosphate + Hydrogen Ion => NAD + Glycerol 3-phosphate; catalyst: Glycerol-3-phosphate dehydrogenase [NAD(+)], cytoplasmic (GPD1)
2. Isotetradecanoyl-CoA + Glycerol 3-phosphate => Coenzyme A + LPA(i-14:0/0:0); catalyst: Glycerol-3-phosphate acyltransferase 1, mitochondrial (GPAM)
3. LPA(i-14:0/0:0) + Isopentadecanoyl-CoA => Coenzyme A + PA(i-14:0/i-15:0); catalyst: 1-acyl-sn-glycerol-3-phosphate acyltransferase epsilon (AGPAT5)
4. Cytidine triphosphate + PA(i-14:0/i-15:0) => CDP-DG(i-14:0/i-15:0) + Pyrophosphate; catalyst: Phosphatidate cytidylyltransferase 2 (CDS2); EC 2.7.7.41
5. CDP-DG(i-14:0/i-15:0) + Glycerol 3-phosphate => PGP(i-14:0/i-15:0) + Cytidine monophosphate; catalyst: CDP-diacylglycerol--glycerol-3-phosphate 3-phosphatidyltransferase, mitochondrial (PGS1); EC 2.7.8.5
6. PGP(i-14:0/i-15:0) + Water => PG(i-14:0/i-15:0) + Phosphate; catalyst: Phosphatidylglycerophosphatase and protein-tyrosine phosphatase 1 (PTPMT1)
7. PG(i-14:0/i-15:0) + CDP-DG(i-12:0/i-24:0) => Cytidine monophosphate + CL(i-14:0/i-15:0/i-12:0/i-24:0); catalyst: Cardiolipin synthase (CRLS1)

## Linked pathways
Glycolysis via Dihydroxyacetone phosphate

## Proteins
Phosphatidate cytidylyltransferase 2 (CDS2, O95674); Cardiolipin synthase (CRLS1, Q9UJA2); CDP-diacylglycerol--glycerol-3-phosphate 3-phosphatidyltransferase, mitochondrial (PGS1, Q32NB8); Glycerol-3-phosphate acyltransferase 1, mitochondrial (GPAM, Q9HCL2); Glycerol-3-phosphate dehydrogenase [NAD(+)], cytoplasmic (GPD1, P21695); Phosphatidylglycerophosphatase and protein-tyrosine phosphatase 1 (PTPMT1, Q8WUK0); 1-acyl-sn-glycerol-3-phosphate acyltransferase epsilon (AGPAT5, Q9NUQ2)

## Metabolites
CDP-DG(i-12:0/i-24:0); CDP-DG(i-14:0/i-15:0); CL(i-14:0/i-15:0/i-12:0/i-24:0); Coenzyme A; Cytidine monophosphate; Cytidine triphosphate; Dihydroxyacetone phosphate; Glycerol 3-phosphate; Hydrogen Ion; Isopentadecanoyl-CoA; Isotetradecanoyl-CoA; LPA(i-14:0/0:0); NAD; NADH; PA(i-14:0/i-15:0); PG(i-14:0/i-15:0); PGP(i-14:0/i-15:0); Phosphate; Pyrophosphate; Water

## References
PMID 16678169, PMID 21173190, PMID 22409430, PMID 18238778, PMID 16460752, PMID 24549054, PMID 7772607, PMID 14702039, PMID 17974005